Riboflavin metabolism in Enterococcus hirae
Subsystem of 1354.41 (emmamglass/Bacterial_Pathogens_GENRE_Database), a genome-scale metabolic model of Enterococcus hirae. It holds 10 reactions and 16 genes.
The model file names no subsystems; reactions are grouped by the subsystem or pathway that their identifiers have in BiGG, VMH, KEGG or MetaCyc, so a group may be only a fragment of its pathway.
Gene identifiers with a prefix, such as vir:X953_14260, appear to be sequence matches in KEGG and can belong to other species.

reaction | equation | compartment | EC | gene rule | PMID
5-amino-6-(5-phosphoribitylamino)uracil phosphatase | 5-Amino-6--5-phosphoribitylaminouracil + H2O => 4--1-D-Ribitylamino-5-aminouracil + Phosphate | cytosol | 3.1.3.-, 3.1.3.104 | vir:X953_14260 or bmet:BMMGA3_09445 or pchi:PC41400_25605 or grc:GI584_04665 or ble:BleG1_2559 or anm:GFC28_401 or bql:LL3_03721 or erm:EYR00_04730 or ehr:EHR_14045 | -
5-amino-6-(D-ribitylamino)uracil butanedionetransferase | 4--1-D-Ribitylamino-5-aminouracil + 3-4-dihydroxy-2-butanone4-phosphate => 2 H2O + Phosphate + H+ + 6-7-Dimethyl-8--1-D-ribityllumazine | cytosol | 2.5.1.78 | ehr:EHR_07325 | -
6,7-Dimethyl-8-(1-D-ribityl)lumazine:6,7-dimethyl-8-(1-D-ribityl) | 2 6-7-Dimethyl-8--1-D-ribityllumazine + H+ => Riboflavin + 4--1-D-Ribitylamino-5-aminouracil | cytosol | 2.5.1.9 | ehr:EHR_07315 | -
ATP:riboflavin 5'-phosphotransferase | ATP + Riboflavin <=> ADP + FMN | cytosol | 2.7.1.26 | ehr:EHR_10350 or sbr:SY1_23010 | -
ATP:FMN adenylyltransferase | ATP + FMN => PPi + FAD | cytosol | 2.7.7.2 | ehr:EHR_10350 or sbr:SY1_23010 | -
Fmn Hydrolase | H2O + FMN => Phosphate + H+ + Riboflavin | cytosol | 3.1.3.-, 3.1.3.102, 3.1.3.2 | erm:EYR00_04730 | -
GTP 7,8-8,9-dihydrolase (diphosphate-forming) | 3 H2O + GTP => 2,5-Diamino-6-(5'-phosphoribosylamino)-4-pyrimidineone + PPi + Formate + 3 H+ | cytosol | 3.5.4.25 | arn:CGK93_10245 or ehr:EHR_07320 | -
2,5-Diamino-6-hydroxy-4-(5-phosphoribosylamino)-pyrimidine 2-aminohydrolase | H2O + H+ + 2,5-Diamino-6-(5'-phosphoribosylamino)-4-pyrimidineone => 5-Amino-6--5-phosphoribosylaminouracil + NH3 | cytosol | 3.5.4.26 | ehr:EHR_07310 | -
5-Amino-6-(5-Phosphoribitylamino)Uracil:Nadp+ 1'-Oxidoreductase | NADP + 5-Amino-6--5-phosphoribitylaminouracil <=> NADPH + H+ + 5-Amino-6--5-phosphoribosylaminouracil | cytosol | 1.1.1.193 | ehr:EHR_07310 | -
3,4-Dihydroxy-2-butanone 4-phosphate synthase | D-Ribulose5-phosphate => 3-4-dihydroxy-2-butanone4-phosphate + Formate + H+ | cytosol | 4.1.99.12 | ehr:EHR_07320 | -